A KEGG organism pathway
Organism: Shewanella sp. H8 (Prokaryotes > Bacteria > other Gammaproteobacteria > Shewanella)
Derived from the reference map by orthology, which does not show that the pathway is active here.

Reactions:
- 1,2-Dichloroethane => 2-Chloroethanol. 1,2-Dichloroethane + H2O <=> 2-Chloroethanol + Hydrochloric acid (R05284, EC 3.8.1.5). Catalysed by haloalkane dehalogenase: ABIS04_09305, ABIS04_12065.
- Chloroacetic acid => Glycolate. Chloroacetic acid + H2O <=> Glycolate + Hydrochloric acid (R05287, EC 3.8.1.2). Catalysed by 2-haloacid dehalogenase: ABIS04_08850, ABIS04_19195.
- trans-1,3-Dichloropropene => trans-3-Chloro-2-propene-1-ol. trans-1,3-Dichloropropene + H2O <=> trans-3-Chloro-2-propene-1-ol + Hydrochloric acid (R05367, EC 3.8.1.5). Catalysed by haloalkane dehalogenase: ABIS04_09305, ABIS04_12065.
- trans-3-Chloro-2-propene-1-ol => trans-3-Chloroallyl aldehyde. trans-3-Chloro-2-propene-1-ol + NAD+ <=> trans-3-Chloroallyl aldehyde + NADH + H+ (R05233, EC 1.1.1.1). Catalysed by S-(hydroxymethyl)glutathione dehydrogenase / alcohol dehydrogenase: ABIS04_19590; acetaldehyde dehydrogenase / alcohol dehydrogenase: adhE (ABIS04_09995); alcohol dehydrogenase: yiaY (ABIS04_05505).
- cis-1,3-Dichloropropene => cis-3-Chloro-2-propene-1-ol. cis-1,3-Dichloropropene + H2O <=> cis-3-Chloro-2-propene-1-ol + Hydrochloric acid (R05368, EC 3.8.1.5). Catalysed by haloalkane dehalogenase: ABIS04_09305, ABIS04_12065.
- cis-3-Chloro-2-propene-1-ol => cis-3-Chloroallyl aldehyde. cis-3-Chloro-2-propene-1-ol + NAD+ <=> cis-3-Chloroallyl aldehyde + NADH + H+ (R05234, EC 1.1.1.1). Catalysed by S-(hydroxymethyl)glutathione dehydrogenase / alcohol dehydrogenase: ABIS04_19590; acetaldehyde dehydrogenase / alcohol dehydrogenase: adhE; alcohol dehydrogenase: yiaY.

Name of this pathway: Chloroalkane and chloroalkene degradation - Shewanella sp. H8
KEGG pathway sheh00625
Class: Metabolism > Xenobiotics biodegradation and metabolism
